Cardiolipin Biosynthesis CL(i-14:0/a-13:0/i-24:0/i-14:0)[rac] (SMP0359115)

Organism: Homo sapiens
Category: Metabolite Pathway / Metabolic

Reactions among these elements:
1. Dihydroxyacetone phosphate + NADH => Glycerol 3-phosphate + NAD; catalysed by Glycerol-3-phosphate dehydrogenase [NAD(+)], cytoplasmic (GPD1)
2. Isotetradecanoyl-CoA + Glycerol 3-phosphate => Coenzyme A + LysoPA(i-14:0/0:0); catalysed by Glycerol-3-phosphate acyltransferase (GPAM)
3. LysoPA(i-14:0/0:0) + Anteisotridecanoyl-CoA => PA(i-14:0/a-13:0) + Coenzyme A; catalysed by 1-Acyl-sn-glycerol-3-phosphate acyltransferase epsilon (AGPAT5)
4. Cytidine triphosphate + PA(i-14:0/a-13:0) => Pyrophosphate + CDP-DG(i-14:0/a-13:0); catalysed by Phosphatidate cytidylyltransferase 2 (CDS2)
5. CDP-DG(i-14:0/a-13:0) + Glycerol 3-phosphate => PGP(i-14:0/a-13:0) + Cytidine monophosphate; catalysed by CDP-diacylglycerol--glycerol-3-phosphate 3-phosphatidyltransferase, mitochondrial (PGS1)

Proteins:
Glycerol-3-phosphate dehydrogenase [NAD(+)], cytoplasmic (GPD1, P21695); 1-Acyl-sn-glycerol-3-phosphate acyltransferase epsilon (AGPAT5, Q9NUQ2); Phosphatidate cytidylyltransferase 2 (CDS2, O95674); CDP-diacylglycerol--glycerol-3-phosphate 3-phosphatidyltransferase, mitochondrial (PGS1, Q32NB8); Phosphatidylglycerophosphatase and protein-tyrosine phosphatase 1 (PTPMT1, Q8WUK0); Cardiolipin synthase (CRLS1, Q9UJA2); Glycerol-3-phosphate acyltransferase

Genes in the diagram:
GPAM

Metabolites:
Anteisotridecanoyl-CoA; CDP-DG(i-14:0/a-13:0); CDP-DG(i-24:0/i-14:0); Coenzyme A; Cytidine monophosphate; Cytidine triphosphate; Dihydroxyacetone phosphate; Glycerol 3-phosphate; Hydrogen Ion; Isotetradecanoyl-CoA; LysoPA(i-14:0/0:0); NAD; NADH; PA(i-14:0/a-13:0); PG(16:0/16:0); PGP(i-14:0/a-13:0); Phosphate; Pyrophosphate; Water

Description:
Cardiolipin (CL) is an important component of the inner mitochondrial membrane where it constitutes about 20% of the total lipid composition. It is essential for the optimal function of numerous enzymes that are involved in mitochondrial energy metabolism (Wikipedia). Cardiolipin biosynthesis occurs mainly in the mitochondria, but there also exists an alternative synthesis route for CDP-diacylglycerol that takes place in the endoplasmic reticulum. This second route may supplement this pathway. All membrane-localized enzymes are coloured dark green in the image. First, dihydroxyacetone phosphate (or glycerone phosphate) from glycolysis is used by the cytosolic enzyme glycerol-3-phosphate dehydrogenase [NAD(+)] to synthesize sn-glycerol 3-phosphate. Second, the mitochondrial outer membrane enzyme glycerol-3-phosphate acyltransferase esterifies an acyl-group to the sn-1 position of sn-glycerol 3-phosphate to form 1-acyl-sn-glycerol 3-phosphate (lysophosphatidic acid or LPA). Third, the enzyme 1-acyl-sn-glycerol-3-phosphate acyltransferase converts LPA into phosphatidic acid (PA or 1,2-diacyl-sn-glycerol 3-phosphate) by esterifying an acyl-group to the sn-2 position of the glycerol backbone. PA is then transferred to the inner mitochondrial membrane to continue cardiolipin synthesis. Fourth, magnesium-dependent phosphatidate cytidylyltransferase catalyzes the conversion of PA into CDP-diacylglycerol. Fifth, CDP-diacylglycerol--glycerol-3-phosphate 3-phosphatidyltransferase synthesizes phosphatidylglycerophosphate (PGP). Sixth, phosphatidylglycerophosphatase and protein-tyrosine phosphatase dephosphorylates PGP to form phosphatidylglycerol (PG). Last, cardiolipin synthase catalyzes the synthesis of cardiolipin by transferring a phosphatidyl group from a second CDP-diacylglycerol to PG. It requires a divalent metal cation cofactor.

References:
PMID 16678169, PMID 21173190, PMID 22409430, PMID 16460752, PMID 24549054, PMID 7772607, PMID 14702039, PMID 17974005